Reactions with no subsystem in Bifidobacterium breve HPH0326
Subsystem of AGORA 1.03 Bifidobacterium breve HPH0326, a genome-scale metabolic model of Bifidobacterium breve HPH0326. It holds 3 reactions and 9 genes.

- ADP [cytosol] + 4 H+ [extracellular space] + phosphate [cytosol] -> ATP [cytosol] + H2O [cytosol] + 3 H+ [cytosol]. ATP synthase (four protons for one ATP), encoded by 6666666.58908.peg.404 and 6666666.58908.peg.406 and 6666666.58908.peg.405 and 6666666.58908.peg.409 and 6666666.58908.peg.408 and 6666666.58908.peg.407 and 6666666.58908.peg.403 and 6666666.58908.peg.410.
- Reduced ferredoxin + NADP+ <-> Oxidized ferredoxin + H+ + NADPH in the cytosol. ferredoxin oxidoreductase, encoded by 6666666.58908.peg.175.
- 0.0030965 10-Formyltetrahydrofolate + 0.0030965 2-Demethylmenaquinone 8 + 0.0030965 5-Methyltetrahydrofolate + 0.0030965 acyl carrier protein + 0.025011 Peptidoglycan polymer (n subunits) + 0.0030965 Adenosylcobalamin + 0.42793 L-alanine + 0.0030965 S-Adenosyl-L-methionine + 0.2467 L-argininium(1+) + 0.20083 L-asparagine + 0.20083 L-aspartate(1-) + 40.1102 ATP + 0.0030965 calcium(2+) + 0.0030965 Chloride + 0.010648 cardiolipin (tetraoctadecanoyl, n-C18:0) + 0.010648 cardiolipin (14-methyl-hexadecanoyl, anteiso-C17) + 0.010648 cardiolipin (15-methyl-hexadecanoyl, iso-C17) + 0.0030965 CoA + 0.0030965 Co2+ + 0.025011 core oligosaccharide lipid A + 0.084104 CTP + 0.0030965 Cu2+ + 0.076146 L-cysteine + 0.016021 dATP + 0.016021 dCTP + 0.016021 dGTP + DNA replication + 0.016021 dTTP + 0.0030965 FAD + 0.0030965 Fe2+ + 0.0030965 Fe3+ + 0.21909 L-glutamine + 0.21909 L-glutamate(1-) + 0.50987 Glycine + 0.0030965 Reduced glutathione + 0.13541 GTP + 35.5403 H2O + 0.079264 L-histidine + 0.2418 L-isoleucine + 0.0030965 potassium + 0.37539 L-leucine + 0.28544 L-lysinium(1+) + 0.1278 L-methionine + 0.0030965 magnesium + 0.0030965 Mn2+ + 0.0030965 Menaquinone 8 + 0.0030965 NAD+ + 0.0030965 NADP+ + 0.010648 phosphatidylethanolamine (dioctadecanoyl, n-C18:0) + 0.010648 Phosphatidylethanolamine (14-methyl-hexadecanoyl, anteiso-C17) + 0.010648 Phosphatidylethanolamine (15-methyl-hexadecanoyl, iso-C17) + 0.010648 Phosphatidylglycerol (dioctadecanoyl, n-C18:0) + 0.010648 Phosphatidylglycerol (14-methyl-hexadecanoyl, anteiso-C17) + 0.010648 Phosphatidylglycerol (15-methyl-hexadecanoyl, iso-C17) + 0.15452 L-phenylalanine + 0.0030965 Protoheme + 0.18435 L-proline + Protein biosynthesis + 0.0030965 Putrescine + 0.0030965 Pyridoxal 5-phosphate + 0.0030965 Ubiquinone-8 + 0.0030965 Riboflavin + RNA transcription + 0.17946 L-serine + 0.0030965 Siroheme + 0.0030965 sulfate + 0.0030965 Spermidine + 0.0030965 5,6,7,8-Tetrahydrofolate + 0.0030965 Thiamine diphosphate + 0.21107 L-threonine + 0.047202 L-tryptophan + 0.12068 L-tyrosine + 0.025011 Undecaprenyl diphosphate + 0.090832 UTP + 0.35223 L-valine + 0.0030965 Zinc -> 0.025011 Peptidoglycan polymer (n-1 subunits) + 40 ADP + 0.0030965 apoprotein + Produced biomass + 0.0030965 Cobinamide + 0.0030965 5,6-Dimethylbenzimidazole + 40 H+ + 39.9969 phosphate + 0.4846 Diphosphate in the cytosol. biomass345, no gene assigned.